One subsystem of ModelinRefCondition_4r5au (SystemsBioinformatics/cbmpy), a genome-scale metabolic model of an organism or community that the file does not name: 67 reactions.
The model file names no subsystems; reactions are grouped by the subsystem or pathway that their identifiers have in BiGG, VMH, KEGG or MetaCyc, so a group may be only a fragment of its pathway.

1. thiamine kinase, EC 2.7.1.89
   ATP + Thiamin -> ADP + H+ + Thiamin monophosphate  (cytosol)

2. 4-amino-4-deoxychorismate synthase, EC 2.6.1.85
   L-Glutamine + chorismate -> L-Glutamate + 4-amino-4-deoxychorismate  (cytosol)

3. 4-aminobenzoate synthase, EC 4.1.3.38
   4-amino-4-deoxychorismate -> H+ + Pyruvate + 4-Aminobenzoate  (cytosol)

4. 1-deoxy-D-xylulose 5-phosphate synthase, EC 2.2.1.7
   H+ + Pyruvate + Glyceraldehyde 3-phosphate -> CO2 + 1-deoxy-D-xylulose 5-phosphate  (cytosol)

5. thiazole phosphate synthesis
   ATP + L-Cysteine + 1-deoxy-D-xylulose 5-phosphate + L-Tyrosine -> H+ + CO2 + H2O + Diphosphate + AMP + L-Alanine + 4-Hydroxy-benzyl alcohol + 4-Methyl-5-(2-phosphoethyl)-thiazole  (cytosol)

6. thiamine-phosphate diphosphorylase, EC 2.5.1.3
   H+ + 4-Methyl-5-(2-phosphoethyl)-thiazole + 2-Methyl-4-amino-5-hydroxymethylpyrimidine diphosphate -> Diphosphate + Thiamin monophosphate  (cytosol)

7. 8-amino-7-oxononanoate synthase, EC 2.3.1.47
   H+ + L-Alanine + Pimeloyl-CoA <-> CO2 + CoA + 8-Amino-7-oxononanoate  (cytosol)

8. Pyridoxine 5'-phosphate synthase
   NAD+ + 1-deoxy-D-xylulose 5-phosphate + O-Phospho-4-hydroxy-L-threonine -> H+ + NADH + CO2 + 2 H2O + Phosphate + Pyridoxine 5'-phosphate  (cytosol)

9. 1-deoxy-D-xylulose reductoisomerase, EC 1.1.1.267
   H+ + NADPH + 1-deoxy-D-xylulose 5-phosphate -> NADP+ + 2-C-methyl-D-erythritol 4-phosphate  (cytosol)

10. 2-C-methyl-D-erythritol 4-phosphate cytidylyltransferase, EC 2.7.7.60
   H+ + CTP + 2-C-methyl-D-erythritol 4-phosphate -> Diphosphate + 4-(cytidine 5'-diphospho)-2-C-methyl-D-erythritol  (cytosol)

11. 4-(cytidine 5'-diphospho)-2-C-methyl-D-erythritol kinase, EC 2.7.1.148
   ATP + 4-(cytidine 5'-diphospho)-2-C-methyl-D-erythritol -> ADP + H+ + 2-phospho-4-(cytidine 5'-diphospho)-2-C-methyl-D-erythritol  (cytosol)

12. 2-C-methyl-D-erythritol 2,4-cyclodiphosphate synthase, EC 4.6.1.12
   2-phospho-4-(cytidine 5'-diphospho)-2-C-methyl-D-erythritol -> CMP + 2-C-methyl-D-erythritol 2,4-cyclodiphosphate  (cytosol)

13. Glutamyl-tRNA synthetase, EC 6.1.1, 6.1.1.17, 6.1.1.24
   ATP + L-Glutamate + tRNA (Glu) -> Diphosphate + AMP + L-Glutamyl-tRNA(Glu)  (cytosol)

14. glutamyl-tRNA reductase, EC 1.2.1.70
   H+ + NADPH + L-Glutamyl-tRNA(Glu) -> NADP+ + L-Glutamate 1-semialdehyde + tRNA (Glu)  (cytosol)

15. gamma-glutamylcysteine synthetase, EC 6.3.2.2
   ATP + L-Glutamate + L-Cysteine -> ADP + H+ + Phosphate + gamma-L-Glutamyl-L-cysteine  (cytosol)

16. glutathione synthetase, EC 6.3.2.3
   ATP + Glycine + gamma-L-Glutamyl-L-cysteine -> ADP + H+ + Phosphate + Reduced glutathione  (cytosol)

17. dihydrofolate synthase, EC 6.3.2.12, 6.3.2.17
   ATP + L-Glutamate + Dihydropteroate -> ADP + H+ + Phosphate + 7,8-Dihydrofolate  (cytosol)

18. dihydrofolate reductase, EC 1.5.1.3
   H+ + NADPH + 7,8-Dihydrofolate <-> NADP+ + 5,6,7,8-Tetrahydrofolate  (cytosol)

19. aspartate 1-decarboxylase, EC 4.1.1.11, 4.1.1.15
   H+ + L-Aspartate -> CO2 + beta-Alanine  (cytosol)

20. pantothenate synthase, EC 6.3.2.1
   ATP + beta-Alanine + (R)-Pantoate -> H+ + Diphosphate + AMP + (R)-Pantothenate  (cytosol)

21. pantothenate kinase, EC 2.7.1.33
   ATP + (R)-Pantothenate -> ADP + H+ + D-4'-Phosphopantothenate  (cytosol)

22. dephospho-CoA kinase, EC 2.7.1.24
   ATP + Dephospho-CoA -> ADP + H+ + CoA  (cytosol)

23. isochorismate synthase, EC 5.4.4.2
   chorismate <-> Isochorismate  (cytosol)

24. 2-succinyl-6-hydroxy-2,4-cyclohexadiene 1-carboxylate synthase
   Isochorismate + Succinate semialdehyde-thiamin diphosphate anion -> Pyruvate + Thiamine diphosphate + 2-Succinyl-6-hydroxy-2,4-cyclohexadiene-1-carboxylate  (cytosol)

25. O-succinylbenzoate-CoA synthase, EC 4.2.1.113
   2-Succinyl-6-hydroxy-2,4-cyclohexadiene-1-carboxylate -> H2O + o-Succinylbenzoate  (cytosol)

26. o-succinylbenzoate-CoA ligase, EC 6.2.1.26
   ATP + CoA + o-Succinylbenzoate -> Diphosphate + AMP + O-Succinylbenzoyl-CoA  (cytosol)

27. naphthoate synthase, EC 4.1.3.36
   O-Succinylbenzoyl-CoA -> CoA + 1,4-Dihydroxy-2-naphthoate  (cytosol)

28. 2-oxoglutarate decarboxylase, EC 4.1.1.71
   H+ + 2-Oxoglutarate + Thiamine diphosphate -> CO2 + Succinate semialdehyde-thiamin diphosphate anion  (cytosol)

29. nicotinamide-nucleotide adenylyltransferase, EC 2.7.7.1, 2.7.7.18
   ATP + H+ + NMN -> NAD+ + Diphosphate  (cytosol)

30. Biotin synthase, EC 2.8.1.6
   S-Adenosyl-L-methionine + Dethiobiotin + Sulfur -> H+ + Biotin + 5'-Deoxyadenosine + L-Methionine  (cytosol)

31. isopentenyl-diphosphate D-isomerase, EC 5.3.3.2
   Isopentenyl diphosphate <-> Dimethylallyl diphosphate  (cytosol)

32. dimethylallyltranstransferase, EC 2.5.1.1
   Dimethylallyl diphosphate + Isopentenyl diphosphate -> Diphosphate + Geranyl diphosphate  (cytosol)

33. geranyltranstransferase, EC 2.5.1.10
   Isopentenyl diphosphate + Geranyl diphosphate -> Diphosphate + Farnesyl diphosphate  (cytosol)

34. Heme O synthase, EC 2.5.1.-
   H2O + Protoheme + Farnesyl diphosphate -> Diphosphate + Heme O  (cytosol)

35. Heme A synthase, EC 1.3
   H2O + Heme O -> 4 H+ + Heme A  (cytosol)

36. Adenosyl cobinamide phosphate guanyltransferase, EC 2.7.7.62
   H+ + Adenosyl cobinamide phosphate + GTP -> Adenosine-GDP-cobinamide + Diphosphate  (cytosol)

37. Adenosylcobalamin 5'-phosphate synthase, EC 2.7.8.26
   Adenosine-GDP-cobinamide + N1-(alpha-D-ribosyl)-5,6-dimethylbenzimidazole -> H+ + Adenosylcobalamin + GMP  (cytosol)

38. NAD nucleosidase, EC 3.2.2.5, 3.2.2.6, 3.5.1.-
   NAD+ + H2O -> H+ + ADPribose + Nicotinamide  (cytosol)

39. L-aspartate oxidase, EC 1.4.3.16
   O2 + L-Aspartate -> H+ + Hydrogen peroxide + Iminoaspartate  (cytosol)

40. quinolinate synthase, EC 2.5.1.72
   Iminoaspartate + Dihydroxyacetone phosphate -> 2 H2O + Phosphate + Quinolinate  (cytosol)

41. nicotinate-nucleotide diphosphorylase (carboxylating), EC 2.4.2.19
   2 H+ + 5-Phospho-alpha-D-ribose 1-diphosphate + Quinolinate -> CO2 + Diphosphate + Nicotinate D-ribonucleotide  (cytosol)

42. 5-amino-6-(5-phosphoribosylamino)uracil reductase, EC 1.1.1.193
   H+ + NADPH + 5-Amino-6-(5'-phosphoribosylamino)uracil -> NADP+ + 5-Amino-6-(5'-phosphoribitylamino)uracil  (cytosol)

43. pyrimidine phosphatase, EC 3.1.3.-, 3.1.3.104
   H2O + 5-Amino-6-(5'-phosphoribitylamino)uracil -> Phosphate + 4-(1-D-Ribitylamino)-5-aminouracil  (cytosol)

44. riboflavin synthase, EC 2.5.1.78, 2.5.1.9
   3,4-dihydroxy-2-butanone 4-phosphate + 4-(1-D-Ribitylamino)-5-aminouracil -> 2 H2O + Phosphate + 6,7-Dimethyl-8-(1-D-ribityl)lumazine  (cytosol)

45. riboflavin synthase(b), EC 2.5.1.9
   2 6,7-Dimethyl-8-(1-D-ribityl)lumazine -> Riboflavin + 4-(1-D-Ribitylamino)-5-aminouracil  (cytosol)

46. riboflavin kinase, EC 2.7.1.26
   ATP + Riboflavin -> ADP + H+ + FMN  (cytosol)

47. FMN adenylyltransferase, EC 2.7.7.2
   ATP + H+ + FMN -> Diphosphate + FAD  (cytosol)

48. 3,4-Dihydroxy-2-butanone-4-phosphate synthase, EC 4.1.99.12
   D-Ribulose 5-phosphate -> H+ + 3,4-dihydroxy-2-butanone 4-phosphate + Formate  (cytosol)

49. phosphopantothenoylcysteine decarboxylase, EC 4.1.1.36
   H+ + N-((R)-4-Phosphopantothenoyl)-L-cysteine -> CO2 + Pantetheine 4'-phosphate  (cytosol)

50. 3-methyl-2-oxobutanoate hydroxymethyltransferase, EC 2.1.2.11
   H2O + 3-Methyl-2-oxobutanoate + 5,10-Methylenetetrahydrofolate -> 5,6,7,8-Tetrahydrofolate + 2-Dehydropantoate  (cytosol)

51. 2-dehydropantoate 2-reductase, EC 1.1.1.169
   H+ + NADPH + 2-Dehydropantoate -> NADP+ + (R)-Pantoate  (cytosol)

52. porphobilinogen synthase, EC 4.2.1.24
   2 5-Amino-4-oxopentanoate -> H+ + 2 H2O + Porphobilinogen  (cytosol)

53. hydroxymethylbilane synthase, EC 2.5.1.61, 4.3.1.8
   H2O + 4 Porphobilinogen -> 4 Ammonium + Hydroxymethylbilane  (cytosol)

54. uroporphyrinogen-III synthase, EC 4.2.1.75
   Hydroxymethylbilane -> H2O + Uroporphyrinogen III  (cytosol)

55. uroporphyrinogen methyltransferase, EC 2.1.1.107
   2 S-Adenosyl-L-methionine + Uroporphyrinogen III -> H+ + 2 S-Adenosyl-L-homocysteine + dihydrosirohydrochlorin  (cytosol)

56. uroporphyrinogen decarboxylase (uroporphyrinogen III), EC 4.1.1.37
   4 H+ + Uroporphyrinogen III -> 4 CO2 + Coproporphyrinogen III  (cytosol)

57. coproporphyrinogen oxidase (O2 required), EC 1.3.3.3
   2 H+ + O2 + Coproporphyrinogen III -> 2 CO2 + 2 H2O + Protoporphyrinogen IX  (cytosol)

58. protoporphyrinogen oxidase (aerobic), EC 1.3.3.4
   1.5 O2 + Protoporphyrinogen IX -> 3 H2O + Protoporphyrin  (cytosol)

59. Ferrochelatase, EC 4.99.1.1
   Fe2+ + Protoporphyrin -> 2 H+ + Protoheme  (cytosol)

60. Oxygen Independent coproporphyrinogen-III oxidase, EC 1.3.98.3, 1.3.99.22
   2 S-Adenosyl-L-methionine + Coproporphyrinogen III -> 2 CO2 + 2 5'-Deoxyadenosine + 2 L-Methionine + Protoporphyrinogen IX  (cytosol)

61. pyridoxamine 5'-phosphate oxidase, EC 1.4.3.5
   O2 + H2O + Pyridoxamine 5'-phosphate -> Ammonium + Hydrogen peroxide + Pyridoxal 5'-phosphate  (cytosol)

62. Octaprenyl-hydroxybenzoate decarboxylase, EC 4.1.1.98
   H+ + 3-Octaprenyl-4-hydroxybenzoate -> CO2 + 2-Octaprenylphenol  (cytosol)

63. NAD kinase, EC 2.7.1.23
   ATP + NAD+ -> ADP + H+ + NADP+  (cytosol)

64. adenosylcobyric acid synthase (glutamine-hydrolysing), EC 6.3.5.10
   4 ATP + 4 H2O + Adenosyl cobyrinate diamide + 4 L-Glutamine -> 4 ADP + 4 H+ + 4 Phosphate + 4 L-Glutamate + Adenosyl cobyrinate hexaamide, Adenosylcobyric acid  (cytosol)

65. GTP cyclohydrolase I, EC 3.5.4.16
   H2O + GTP -> H+ + Formate + 2-Amino-4-hydroxy-6-(erythro-1,2,3-trihydroxypropyl)dihydropteridine triphosphate  (cytosol)

66. Dihydroneopterin triphosphate pyrophosphatase, EC 3.6.1.67
   H2O + 2-Amino-4-hydroxy-6-(erythro-1,2,3-trihydroxypropyl)dihydropteridine triphosphate -> H+ + Diphosphate + Dihydroneopterin monophosphate  (cytosol)

67. Dihydroneopterin monophosphate dephosphorylase, EC 3.6.1, 3.6.1.-
   H2O + Dihydroneopterin monophosphate -> Phosphate + Dihydroneopterin  (cytosol)

Subsystem: Cofactor and Prosthetic Group Biosynthesis